Glycerophospholipid metabolism in Erwinia amylovora CFBP1430
Subsystem of KBase model GCF_000091565.1, a genome-scale metabolic model of Erwinia amylovora CFBP1430. It holds 111 reactions and 16 genes.
The model file names no subsystems; reactions are grouped by the subsystem or pathway that their identifiers have in BiGG, VMH, KEGG or MetaCyc, so a group may be only a fragment of its pathway.

reaction | equation | compartment | EC | gene rule | PMID
Lysophospholipase L1 (2-acylglycerophosphoethanolamine, n-C16:1) (periplasm) | H2O + 1-Acyl-sn-glycero-3-phosphoethanolamine hexadec-9-enoyl <-> H+ + Glycerophosphoethanolamine + hexadecenoate | cytosol | 3.1.1.5 | EAMY_RS18295 | -
Lysophospholipase L2 (2-acylglycerophosphoethanolamine, n-C12:0) | H2O + 2-Acyl-sn-glycero-3-phosphoethanolamine dodecanoyl <-> H+ + Glycerophosphoethanolamine + ddca | cytosol | 3.1.1.5 | EAMY_RS18295 | -
Lysophospholipase L1 (2-acylglycerophosphoethanolamine, n-C18:1) (periplasm) | H2O + L-2-Lysophosphatidylethanolamine <-> H+ + Glycerophosphoethanolamine + octadecenoate | cytosol | 3.1.1.5 | EAMY_RS18295 | -
Lysophospholipase L2 (2-acylglycerophosphoethanolamine, n-C16:0) | H2O + 2-Acyl-sn-glycero-3-phosphoethanolamine (n-C16:0) <-> H+ + Palmitate + Glycerophosphoethanolamine | cytosol | 3.1.1.5 | EAMY_RS18295 | -
Lysophospholipase L1 (2-acylglycerophosphotidate, n-C16:0) (periplasm) | H2O + 1-hexadecanoyl-sn-glycerol 3-phosphate <-> 2 H+ + Glycerol-3-phosphate + Palmitate | cytosol | 3.1.1.5 | EAMY_RS18295 | -
Lysophospholipase L2 (2-acylglycerophosphotidate, n-C12:0) | H2O + 2-dodecanoyl-sn-glycerol 3-phosphate <-> 2 H+ + Glycerol-3-phosphate + ddca | cytosol | 3.1.1.5 | EAMY_RS18295 | -
Lysophospholipase L1 (2-acylglycerophosphotidate, n-C12:0) (periplasm) | H2O + 1-dodecanoyl-sn-glycerol 3-phosphate <-> H+ + Glycerol-3-phosphate + ddca | cytosol | 3.1.1.5 | EAMY_RS18295 | -
Lysophospholipase L2 (2-acylglycerophosphotidate, n-C18:1) | H2O + 2-octadec-11-enoyl-sn-glycerol 3-phosphate <-> 2 H+ + Glycerol-3-phosphate + octadecenoate | cytosol | 3.1.1.5 | EAMY_RS18295 | -
Lysophospholipase L1 (2-acylglycerophosphotidate, n-C18:1) (periplasm) | H2O + 1-octadec-11-enoyl-sn-glycerol 3-phosphate <-> 2 H+ + Glycerol-3-phosphate + octadecenoate | cytosol | 3.1.1.5 | EAMY_RS18295 | -
sn-Glycerol-3-phosphate:NADP+ 2-oxidoreductase | NADP + Glycerol-3-phosphate <-> NADPH + H+ + Glycerone-phosphate | cytosol | 1.1.1.94 | EAMY_RS17780 | -
sn-Glycerol-3-phosphate:NAD+ 2-oxidoreductase | NAD + Glycerol-3-phosphate <-> NADH + H+ + Glycerone-phosphate | cytosol | 1.1.1.8, 1.1.1.94 | EAMY_RS17780 | -
sn-Glycerol-3-phosphate:(acceptor) 2-oxidoreductase | FAD + H+ + Glycerol-3-phosphate <-> Glycerone-phosphate + FADH2 | cytosol | 1.1.5.3, 1.1.99.5 | EAMY_RS33305 | -
glycerol-3-phosphate acyltransferase (C18:0) | H+ + Glycerol-3-phosphate + Octadecanoyl-ACP -> ACP + 1-octadecanoyl-sn-glycerol 3-phosphate | cytosol | 2.3.1.15 | EAMY_RS32675 or (EAMY_RS24265 and EAMY_RS19395) | -
Lysophospholipase L1 (2-acylglycerophosphotidate, n-C18:0) (periplasm) | H2O + 1-octadecanoyl-sn-glycerol 3-phosphate <-> H+ + Glycerol-3-phosphate + ocdca | cytosol | 3.1.1.5 | EAMY_RS18295 | -
Phosphatidylglycerol synthase (n-C16:0) | Glycerol-3-phosphate + CDP-1,2-dihexadecanoylglycerol <-> CMP + Phosphatidylglycerophosphate dihexadecanoyl | cytosol | 2.7.8.5 | EAMY_RS24025 | -
phosphatidylglycerol phosphate phosphatase (n-C16:0) | H2O + Phosphatidylglycerophosphate dihexadecanoyl -> Phosphate + H+ + Phosphatidylglycerol dihexadecanoyl | cytosol | 3.1.3.27 | EAMY_RS21950 or EAMY_RS26175 | -
Phosphatidylglycerol synthase (n-C18:1) | Glycerol-3-phosphate + CDP-1,2-dioctadec-11-enoylglycerol <-> CMP + Phosphatidylglycerophosphate dioctadec-11-enoyl | cytosol | 2.7.8.5 | EAMY_RS24025 | -
phosphatidylglycerol phosphate phosphatase (n-C18:1) | H2O + Phosphatidylglycerophosphate dioctadec-11-enoyl -> Phosphate + H+ + Phosphatidylglycerol dioctadec-11-enoyl | cytosol | 3.1.3.27 | EAMY_RS21950 or EAMY_RS26175 | -
Lysophospholipase L2 (2-acylglycerophosphotidate, n-C18:0) | H2O + 2-octadecanoyl-sn-glycerol 3-phosphate <-> 2 H+ + Glycerol-3-phosphate + ocdca | cytosol | 3.1.1.5 | EAMY_RS18295 | -
Lysophospholipase L2 (2-acylglycerophosphotidate, n-C16:1) | H2O + 2-hexadec-9-enoyl-sn-glycerol 3-phosphate <-> 2 H+ + Glycerol-3-phosphate + hexadecenoate | cytosol | 3.1.1.5 | EAMY_RS18295 | -
glycerol-3-phosphate acyltransferase (C12:0) | Glycerol-3-phosphate + Dodecanoyl-ACP -> ACP + 1-dodecanoyl-sn-glycerol 3-phosphate | cytosol | 2.3.1.15 | EAMY_RS32675 or (EAMY_RS24265 and EAMY_RS19395) | -
1-tetradecanoyl-sn-glycerol 3-phosphate O-acyltransferase (n-C12:0) | H+ + Dodecanoyl-ACP + 1-dodecanoyl-sn-glycerol 3-phosphate -> ACP + 1,2-didodecanoyl-sn-glycerol 3-phosphate | cytosol | 2.3.1.51 | EAMY_RS19570 | -
CDP-diacylglycerol synthetase (n-C12:0) | CTP + 1,2-didodecanoyl-sn-glycerol 3-phosphate <-> PPi + H+ + CDP-1,2-didodecanoylglycerol | cytosol | 2.7.7.41 | EAMY_RS30095 | -
Phosphatidylserine syntase (n-C12:0) | L-Serine + CDP-1,2-didodecanoylglycerol -> CMP + 2 H+ + phosphatidylserine didodecanoyl | cytosol | 2.7.8.8 | EAMY_RS29930 | -
Phosphatidylserine decarboxylase (n-C12:0) | 2 H+ + phosphatidylserine didodecanoyl <-> CO2 + phosphatidylethanolamine didodecanoyl | cytosol | 4.1.1.65 | EAMY_RS31910 | -
CDP-Diacylglycerol pyrophostatase (n-C12:0) | H2O + CDP-1,2-didodecanoylglycerol -> CMP + H+ + 1,2-didodecanoyl-sn-glycerol 3-phosphate | cytosol | 3.6.1.26 | EAMY_RS17825 | -
diacylglycerol kinase (n-C12:0) | ATP + 1,2-Diacyl-sn-glycerol didodecanoyl <-> ADP + 1,2-didodecanoyl-sn-glycerol 3-phosphate | cytosol | 2.7.1.107 | EAMY_RS32670 | -
Phosphatidylglycerol synthase (n-C12:0) | Glycerol-3-phosphate + CDP-1,2-didodecanoylglycerol <-> CMP + Phosphatidylglycerophosphate didodecanoyl | cytosol | 2.7.8.5 | EAMY_RS24025 | -
phosphatidylglycerol phosphate phosphatase (n-C14:0) | H2O + Phosphatidylglycerophosphate didodecanoyl -> Phosphate + H+ + Phosphatidylglycerol didodecanoyl | cytosol | 3.1.3.27 | EAMY_RS21950 or EAMY_RS26175 | -
Phosphatidylglycerol synthase (n-C18:0) | Glycerol-3-phosphate + CDP-1,2-dioctadecanoylglycerol <-> CMP + Phosphatidylglycerophosphate dioctadecanoyl | cytosol | 2.7.8.5 | EAMY_RS24025 | -
phosphatidylglycerol phosphate phosphatase (n-C18:0) | H2O + Phosphatidylglycerophosphate dioctadecanoyl -> Phosphate + H+ + Phosphatidylglycerol dioctadecanoyl | cytosol | 3.1.3.27 | EAMY_RS21950 or EAMY_RS26175 | -
Lysophospholipase L2 (2-acylglycerophosphotidate, n-C16:0) | H2O + 2-hexadecanoyl-sn-glycerol 3-phosphate <-> 2 H+ + Glycerol-3-phosphate + Palmitate | cytosol | 3.1.1.5 | EAMY_RS18295 | -
glycerol-3-phosphate acyltransferase (C14:0) | Glycerol-3-phosphate + Myristoyl-ACP -> ACP + 1-tetradecanoyl-sn-glycerol 3-phosphate | cytosol | 2.3.1.15 | EAMY_RS32675 or (EAMY_RS24265 and EAMY_RS19395) | -
1-tetradecanoyl-sn-glycerol 3-phosphate O-acyltransferase (n-C14:0) | H+ + Myristoyl-ACP + 1-tetradecanoyl-sn-glycerol 3-phosphate -> ACP + 1,2-ditetradecanoyl-sn-glycerol 3-phosphate | cytosol | 2.3.1.51 | EAMY_RS19570 | -
CDP-diacylglycerol synthetase (n-C14:0) | CTP + 1,2-ditetradecanoyl-sn-glycerol 3-phosphate <-> PPi + H+ + CDP-1,2-ditetradecanoylglycerol | cytosol | 2.7.7.41 | EAMY_RS30095 | -
Phosphatidylserine syntase (n-C14:0) | L-Serine + CDP-1,2-ditetradecanoylglycerol -> CMP + 2 H+ + phosphatidylserine ditetradecanoyl | cytosol | 2.7.8.8 | EAMY_RS29930 | -
Phosphatidylserine decarboxylase (n-C14:0) | 2 H+ + phosphatidylserine ditetradecanoyl <-> CO2 + phosphatidylethanolamine ditetradecanoyl | cytosol | 4.1.1.65 | EAMY_RS31910 | -
CDP-Diacylglycerol pyrophostatase (n-C14:0) | H2O + CDP-1,2-ditetradecanoylglycerol -> CMP + H+ + 1,2-ditetradecanoyl-sn-glycerol 3-phosphate | cytosol | 3.6.1.26 | EAMY_RS17825 | -
diacylglycerol kinase (n-C14:0) | ATP + 1,2-Diacyl-sn-glycerol ditetradecanoyl <-> ADP + 1,2-ditetradecanoyl-sn-glycerol 3-phosphate | cytosol | 2.7.1.107 | EAMY_RS32670 | -
Phosphatidylglycerol synthase (n-C14:0) | Glycerol-3-phosphate + CDP-1,2-ditetradecanoylglycerol <-> CMP + Phosphatidylglycerophosphate ditetradecanoyl | cytosol | 2.7.8.5 | EAMY_RS24025 | -
phosphatidylglycerol phosphate phosphatase (n-C14:0) | H2O + Phosphatidylglycerophosphate ditetradecanoyl -> Phosphate + H+ + Phosphatidylglycerol ditetradecanoyl | cytosol | 3.1.3.27 | EAMY_RS21950 or EAMY_RS26175 | -
Lysophospholipase L1 (2-acylglycerophosphotidate, n-C14:0) (periplasm) | H2O + 1-tetradecanoyl-sn-glycerol 3-phosphate <-> H+ + Glycerol-3-phosphate + Myristic acid | cytosol | 3.1.1.5 | EAMY_RS18295 | -
glycerol-3-phosphate acyltransferase (C18:1) | 2 H+ + Glycerol-3-phosphate + Octadecenoyl-ACP -> ACP + 1-octadec-11-enoyl-sn-glycerol 3-phosphate | cytosol | 2.3.1.15 | EAMY_RS32675 or (EAMY_RS24265 and EAMY_RS19395) | -
1-octadec-7-enoyl-sn-glycerol 3-phosphate O-acyltransferase (n-C18:1) | H+ + Octadecenoyl-ACP + 1-octadec-11-enoyl-sn-glycerol 3-phosphate -> ACP + 1,2-dioctadec-11-enoyl-sn-glycerol 3-phosphate | cytosol | 2.3.1.51 | EAMY_RS19570 | -
diacylglycerol kinase (n-C18:1) | ATP + 1,2-Diacyl-sn-glycerol dioctadec-11-enoyl <-> ADP + 1,2-dioctadec-11-enoyl-sn-glycerol 3-phosphate | cytosol | 2.7.1.107 | EAMY_RS32670 | -
CDP-diacylglycerol synthetase (n-C18:1) | CTP + 1,2-dioctadec-11-enoyl-sn-glycerol 3-phosphate <-> PPi + H+ + CDP-1,2-dioctadec-11-enoylglycerol | cytosol | 2.7.7.41 | EAMY_RS30095 | -
CDP-Diacylglycerol pyrophostatase (n-C18:1) | H2O + CDP-1,2-dioctadec-11-enoylglycerol -> CMP + H+ + 1,2-dioctadec-11-enoyl-sn-glycerol 3-phosphate | cytosol | 3.6.1.26 | EAMY_RS17825 | -
Phosphatidylserine syntase (n-C18:1) | L-Serine + CDP-1,2-dioctadec-11-enoylglycerol -> CMP + 2 H+ + phosphatidylserine dioctadec-11-enoyl | cytosol | 2.7.8.8 | EAMY_RS29930 | -
Phosphatidylserine decarboxylase (n-C18:1) | 2 H+ + phosphatidylserine dioctadec-11-enoyl <-> CO2 + phosphatidylethanolamine dioctadec-11-enoyl | cytosol | 4.1.1.65 | EAMY_RS31910 | -
Phosphatidylglycerol synthase (n-C14:1) | Glycerol-3-phosphate + CDP-1,2-ditetradec-7-enoylglycerol <-> CMP + Phosphatidylglycerophosphate ditetradec-7-enoyl | cytosol | 2.7.8.5 | EAMY_RS24025 | -
phosphatidylglycerol phosphate phosphatase (n-C14:1) | H2O + Phosphatidylglycerophosphate ditetradec-7-enoyl -> Phosphate + H+ + Phosphatidylglycerol ditetradec-7-enoyl | cytosol | 3.1.3.27 | EAMY_RS21950 or EAMY_RS26175 | -
Lysophospholipase L2 (2-acylglycerophosphotidate, n-C14:0) | H2O + 2-tetradecanoyl-sn-glycerol 3-phosphate <-> 2 H+ + Glycerol-3-phosphate + Myristic acid | cytosol | 3.1.1.5 | EAMY_RS18295 | -
glycerol-3-phosphate acyltransferase (C14:1) | 2 H+ + Glycerol-3-phosphate + Tetradecenoyl-ACP -> ACP + 1-tetradec-7-enoyl-sn-glycerol 3-phosphate | cytosol | 2.3.1.15 | EAMY_RS32675 or (EAMY_RS24265 and EAMY_RS19395) | -
Lysophospholipase L1 (2-acylglycerophosphotidate, n-C14:1) (periplasm) | H2O + 1-tetradec-7-enoyl-sn-glycerol 3-phosphate -> 2 H+ + Glycerol-3-phosphate + tetradecenoate | cytosol | 3.1.1.5 | EAMY_RS18295 | -
glycerol-3-phosphate acyltransferase (C16:1) | 2 H+ + Glycerol-3-phosphate + Hexadecenoyl-ACP -> ACP + 1-hexadec-9-enoyl-sn-glycerol 3-phosphate | cytosol | 2.3.1.15 | EAMY_RS32675 or (EAMY_RS24265 and EAMY_RS19395) | -
1-hexadec-7-enoyl-sn-glycerol 3-phosphate O-acyltransferase (n-C16:1) | H+ + Hexadecenoyl-ACP + 1-hexadec-9-enoyl-sn-glycerol 3-phosphate -> ACP + 1,2-dihexadec-9-enoyl-sn-glycerol 3-phosphate | cytosol | 2.3.1.51 | EAMY_RS19570 | -
CDP-diacylglycerol synthetase (n-C16:1) | CTP + 1,2-dihexadec-9-enoyl-sn-glycerol 3-phosphate <-> PPi + H+ + CDP-1,2-dihexadec-9-enoylglycerol | cytosol | 2.7.7.41 | EAMY_RS30095 | -
Phosphatidylserine syntase (n-C16:1) | L-Serine + CDP-1,2-dihexadec-9-enoylglycerol -> CMP + 2 H+ + phosphatidylserine dihexadec-9-enoyl | cytosol | 2.7.8.8 | EAMY_RS29930 | -
Phosphatidylserine decarboxylase (n-C16:1) | 2 H+ + phosphatidylserine dihexadec-9-enoyl <-> CO2 + phosphatidylethanolamine dihexadec-9enoyl | cytosol | 4.1.1.65 | EAMY_RS31910 | -
CDP-Diacylglycerol pyrophostatase (n-C16:1) | H2O + CDP-1,2-dihexadec-9-enoylglycerol -> CMP + H+ + 1,2-dihexadec-9-enoyl-sn-glycerol 3-phosphate | cytosol | 3.6.1.26 | EAMY_RS17825 | -
diacylglycerol kinase (n-C16:1) | ATP + 1,2-Diacyl-sn-glycerol dihexadec-9-enoyl <-> ADP + 1,2-dihexadec-9-enoyl-sn-glycerol 3-phosphate | cytosol | 2.7.1.107 | EAMY_RS32670 | -
Phosphatidylglycerol synthase (n-C16:1) | Glycerol-3-phosphate + CDP-1,2-dihexadec-9-enoylglycerol <-> CMP + Phosphatidylglycerophosphate dihexadec-9-enoyl | cytosol | 2.7.8.5 | EAMY_RS24025 | -
phosphatidylglycerol phosphate phosphatase (n-C16:1) | H2O + Phosphatidylglycerophosphate dihexadec-9-enoyl -> Phosphate + H+ + Phosphatidylglycerol dihexadec-9-enoyl | cytosol | 3.1.3.27 | EAMY_RS21950 or EAMY_RS26175 | -
Lysophospholipase L1 (2-acylglycerophosphotidate, n-C16:1) (periplasm) | H2O + 1-hexadec-9-enoyl-sn-glycerol 3-phosphate <-> 2 H+ + Glycerol-3-phosphate + hexadecenoate | cytosol | 3.1.1.5 | EAMY_RS18295 | -
glycerol-3-phosphate acyltransferase (C16:0) | 2 H+ + Glycerol-3-phosphate + Palmitoyl-ACP -> ACP + 1-hexadecanoyl-sn-glycerol 3-phosphate | cytosol | 2.3.1.15 | EAMY_RS32675 or (EAMY_RS24265 and EAMY_RS19395) | -
1-hexadecanoyl-sn-glycerol 3-phosphate O-acyltransferase (n-C16:0) | H+ + Palmitoyl-ACP + 1-hexadecanoyl-sn-glycerol 3-phosphate -> ACP + 1,2-dihexadecanoyl-sn-glycerol 3-phosphate | cytosol | 2.3.1.51 | EAMY_RS19570 | -
diacylglycerol kinase (n-C16:0) | ATP + 1,2-Diacyl-sn-glycerol dihexadecanoyl <-> ADP + 1,2-dihexadecanoyl-sn-glycerol 3-phosphate | cytosol | 2.7.1.107 | EAMY_RS32670 | -
CDP-diacylglycerol synthetase (n-C16:0) | CTP + 1,2-dihexadecanoyl-sn-glycerol 3-phosphate <-> PPi + H+ + CDP-1,2-dihexadecanoylglycerol | cytosol | 2.7.7.41 | EAMY_RS30095 | -
CDP-Diacylglycerol pyrophostatase (n-C16:0) | H2O + CDP-1,2-dihexadecanoylglycerol -> CMP + H+ + 1,2-dihexadecanoyl-sn-glycerol 3-phosphate | cytosol | 3.6.1.26 | EAMY_RS17825 | -
Phosphatidylserine syntase (n-C16:0) | L-Serine + CDP-1,2-dihexadecanoylglycerol -> CMP + 2 H+ + phosphatidylserine dihexadecanoyl | cytosol | 2.7.8.8 | EAMY_RS29930 | -
Phosphatidylserine decarboxylase (n-C16:0) | 2 H+ + phosphatidylserine dihexadecanoyl <-> CO2 + phosphatidylethanolamine dihexadecanoyl | cytosol | 4.1.1.65 | EAMY_RS31910 | -
Lysophospholipase L1 (2-acylglycerophosphoglycerol, n-C16:1) (periplasm) | H2O + 1-Acyl-sn-glycero-3-phosphoglycerol hexadec-9-enoyl <-> H+ + Glycerophosphoglycerol + hexadecenoate | cytosol | 3.1.1.5 | EAMY_RS18295 | -
Glycerophosphodiester phosphodiesterase (Glycerophosphoglycerol) | H2O + Glycerophosphoglycerol -> H+ + Glycerol-3-phosphate + Glycerol | cytosol | 3.1.4.46 | EAMY_RS33385 | -
Lysophospholipase L2 (2-acylglycerophosphoglycerol, n-C12:0) | H2O + 2-Acyl-sn-glycero-3-phosphoglycerol dodecanoyl <-> H+ + ddca + Glycerophosphoglycerol | cytosol | 3.1.1.5 | EAMY_RS18295 | -
Lysophospholipase L1 (2-acylglycerophosphoethanolamine, n-C12:0) (periplasm) | H2O + 1-Acyl-sn-glycero-3-phosphoethanolamine dodecanoyl <-> H+ + Glycerophosphoethanolamine + ddca | cytosol | 3.1.1.5 | EAMY_RS18295 | -
Lysophospholipase L2 (2-acylglycerophosphoethanolamine, n-C18:1) | H2O + 2-Acyl-sn-glycero-3-phosphoethanolamine octadec-11-enoyl <-> H+ + Glycerophosphoethanolamine + octadecenoate | cytosol | 3.1.1.5 | EAMY_RS18295 | -
Lysophospholipase L2 (2-acylglycerophosphoethanolamine, n-C14:0) | H2O + 2-Acyl-sn-glycero-3-phosphoethanolamine tetradecanoyl <-> H+ + Glycerophosphoethanolamine + Myristic acid | cytosol | 3.1.1.5 | EAMY_RS18295 | -
Lysophospholipase L2 (2-acylglycerophosphoethanolamine, n-C18:0) | H2O + 2-Acyl-sn-glycero-3-phosphoethanolamine (n-C18:0) <-> H+ + Glycerophosphoethanolamine + ocdca | cytosol | 3.1.1.5 | EAMY_RS18295 | -
Lysophospholipase L1 (2-acylglycerophosphoethanolamine, n-C14:0) (periplasm) | H2O + 1-Acyl-sn-glycero-3-phosphoethanolamine tetradecanoyl <-> H+ + Glycerophosphoethanolamine + Myristic acid | cytosol | 3.1.1.5 | EAMY_RS18295 | -
sn-Glycero-3-phosphoethanolamine glycerophosphohydrolase | H2O + Glycerophosphoethanolamine -> H+ + Glycerol-3-phosphate + Aminoethanol | cytosol | 3.1.4.2, 3.1.4.46 | EAMY_RS33385 | -
Lysophospholipase L1 (2-acylglycerophosphoethanolamine, n-C16:0) (periplasm) | H2O + 1-Acyl-sn-glycero-3-phosphoethanolamine hexadecanoyl <-> H+ + Palmitate + Glycerophosphoethanolamine | cytosol | 3.1.1.5 | EAMY_RS18295 | -
Lysophospholipase L1 (2-acylglycerophosphoglycerol, n-C16:0) (periplasm) | H2O + 1-Acyl-sn-glycero-3-phosphoglycerol hexadecanoyl <-> H+ + Palmitate + Glycerophosphoglycerol | cytosol | 3.1.1.5 | EAMY_RS18295 | -
Lysophospholipase L2 (2-acylglycerophosphoglycerol, n-C16:0) | H2O + 2-Acyl-sn-glycero-3-phosphoglycerol hexadecanoyl <-> H+ + Palmitate + Glycerophosphoglycerol | cytosol | 3.1.1.5 | EAMY_RS18295 | -
Lysophospholipase L1 (2-acylglycerophosphoglycerol, n-C18:0) (periplasm) | H2O + 1-Acyl-sn-glycero-3-phosphoglycerol octadecanoyl <-> H+ + ocdca + Glycerophosphoglycerol | cytosol | 3.1.1.5 | EAMY_RS18295 | -
Lysophospholipase L2 (2-acylglycerophosphoglycerol, n-C18:0) | H2O + 2-Acyl-sn-glycero-3-phosphoglycerol octadecanoyl <-> H+ + ocdca + Glycerophosphoglycerol | cytosol | 3.1.1.5 | EAMY_RS18295 | -
Lysophospholipase L1 (2-acylglycerophosphoglycerol, n-C14:1) (periplasm) | H2O + 1-Acyl-sn-glycero-3-phosphoglycerol tetradec-7-enoyl <-> H+ + Glycerophosphoglycerol + tetradecenoate | cytosol | 3.1.1.5 | EAMY_RS18295 | -
Lysophospholipase L2 (2-acylglycerophosphoglycerol, n-C14:0) | H2O + 2-Acyl-sn-glycero-3-phosphoglycerol tetradecanoyl <-> H+ + Glycerophosphoglycerol + Myristic acid | cytosol | 3.1.1.5 | EAMY_RS18295 | -
Lysophospholipase L2 (2-acylglycerophosphoglycerol, n-C18:1) | H2O + 2-Acyl-sn-glycero-3-phosphoglycerol octadec-11-enoyl <-> H+ + Glycerophosphoglycerol + octadecenoate | cytosol | 3.1.1.5 | EAMY_RS18295 | -
Lysophospholipase L1 (2-acylglycerophosphoglycerol, n-C12:0) (periplasm) | H2O + 1-Acyl-sn-glycero-3-phosphoglycerol dodecanoyl <-> H+ + ddca + Glycerophosphoglycerol | cytosol | 3.1.1.5 | EAMY_RS18295 | -
Lysophospholipase L1 (2-acylglycerophosphoglycerol, n-C14:0) (periplasm) | H2O + 1-Acyl-sn-glycero-3-phosphoglycerol tetradecanoyl <-> H+ + Glycerophosphoglycerol + Myristic acid | cytosol | 3.1.1.5 | EAMY_RS18295 | -
Lysophospholipase L1 (2-acylglycerophosphoglycerol, n-C18:1) (periplasm) | H2O + 1-Acyl-sn-glycero-3-phosphoglycerol octadec-11-enoyl <-> H+ + Glycerophosphoglycerol + octadecenoate | cytosol | 3.1.1.5 | EAMY_RS18295 | -
Lysophospholipase L2 (2-acylglycerophosphoglycerol, n-C16:1) | H2O + 2-Acyl-sn-glycero-3-phosphoglycerol hexadec-9-enoyl <-> H+ + Glycerophosphoglycerol + hexadecenoate | cytosol | 3.1.1.5 | EAMY_RS18295 | -
Lysophospholipase L2 (2-acylglycerophosphoethanolamine, n-C16:1) | H2O + 2-Acyl-sn-glycero-3-phosphoethanolamine hexadec-9-enoyl <-> H+ + Glycerophosphoethanolamine + hexadecenoate | cytosol | 3.1.1.5 | EAMY_RS18295 | -
Lysophospholipase L1 (2-acylglycerophosphoethanolamine, n-C14:1) (periplasm) | H2O + 1-Acyl-sn-glycero-3-phosphoethanolamine tetradec-7-enoyl <-> H+ + Glycerophosphoethanolamine + tetradecenoate | cytosol | 3.1.1.5 | EAMY_RS18295 | -
1-tetradec-7-enoyl-sn-glycerol 3-phosphate O-acyltransferase (n-C14:1) | H+ + Tetradecenoyl-ACP + 1-tetradec-7-enoyl-sn-glycerol 3-phosphate -> ACP + 1,2-ditetradec-7-enoyl-sn-glycerol 3-phosphate | cytosol | 2.3.1.51 | EAMY_RS19570 | -
diacylglycerol kinase (n-C14:1) | ATP + 1,2-Diacyl-sn-glycerol ditetradec-7-enoyl <-> ADP + 1,2-ditetradec-7-enoyl-sn-glycerol 3-phosphate | cytosol | 2.7.1.107 | EAMY_RS32670 | -
CDP-diacylglycerol synthetase (n-C14:1) | CTP + 1,2-ditetradec-7-enoyl-sn-glycerol 3-phosphate <-> PPi + H+ + CDP-1,2-ditetradec-7-enoylglycerol | cytosol | 2.7.7.41 | EAMY_RS30095 | -
CDP-Diacylglycerol pyrophostatase (n-C14:1) | H2O + CDP-1,2-ditetradec-7-enoylglycerol -> CMP + H+ + 1,2-ditetradec-7-enoyl-sn-glycerol 3-phosphate | cytosol | 3.6.1.26 | EAMY_RS17825 | -
Phosphatidylserine syntase (n-C14:1) | L-Serine + CDP-1,2-ditetradec-7-enoylglycerol -> CMP + 2 H+ + phosphatidylserine ditetradec-7-enoyl | cytosol | 2.7.8.8 | EAMY_RS29930 | -
Phosphatidylserine decarboxylase (n-C14:1) | 2 H+ + phosphatidylserine ditetradec-7-enoyl <-> CO2 + phosphatidylethanolamine ditetradec-7-enoyl | cytosol | 4.1.1.65 | EAMY_RS31910 | -
1-octadecanoyl-sn-glycerol 3-phosphate O-acyltransferase (n-C18:0) | 2 H+ + Octadecanoyl-ACP + 1-octadecanoyl-sn-glycerol 3-phosphate -> ACP + 1,2-dioctadecanoyl-sn-glycerol 3-phosphate | cytosol | 2.3.1.51 | EAMY_RS19570 | -
CDP-diacylglycerol synthetase (n-C18:0) | CTP + 1,2-dioctadecanoyl-sn-glycerol 3-phosphate <-> PPi + H+ + CDP-1,2-dioctadecanoylglycerol | cytosol | 2.7.7.41 | EAMY_RS30095 | -
Phosphatidylserine syntase (n-C18:0) | L-Serine + CDP-1,2-dioctadecanoylglycerol -> CMP + 2 H+ + phosphatidylserine dioctadecanoyl | cytosol | 2.7.8.8 | EAMY_RS29930 | -
Phosphatidylserine decarboxylase (n-C18:0) | 2 H+ + phosphatidylserine dioctadecanoyl <-> CO2 + phosphatidylethanolamine dioctadecanoyl | cytosol | 4.1.1.65 | EAMY_RS31910 | -
CDP-Diacylglycerol pyrophostatase (n-C18:0) | H2O + CDP-1,2-dioctadecanoylglycerol -> CMP + H+ + 1,2-dioctadecanoyl-sn-glycerol 3-phosphate | cytosol | 3.6.1.26 | EAMY_RS17825 | -
diacylglycerol kinase (n-C18:0) | ATP + 1,2-Diacyl-sn-glycerol dioctadecanoyl <-> ADP + 1,2-dioctadecanoyl-sn-glycerol 3-phosphate | cytosol | 2.7.1.107 | EAMY_RS32670 | -
sn-Glycero-3-phosphocholine glycerophosphohydrolase | H2O + Glycerophosphocholine -> H+ + Glycerol-3-phosphate + Choline | cytosol | 3.1.4.2, 3.1.4.46 | EAMY_RS33385 | -
Lysophospholipase L2 (2-acylglycerophosphoglycerol, n-C14:1) | H2O + 2-Acyl-sn-glycero-3-phosphoglycerol tetradec-7-enoyl -> H+ + Glycerophosphoglycerol + tetradecenoate | cytosol | 3.1.1.5 | EAMY_RS18295 | -
Lysophospholipase L2 (2-acylglycerophosphoethanolamine, n-C14:1) | H2O + 2-Acyl-sn-glycero-3-phosphoethanolamine tetradec-7-enoyl -> H+ + Glycerophosphoethanolamine + tetradecenoate | cytosol | 3.1.1.5 | EAMY_RS18295 | -
Lysophospholipase L1 (2-acylglycerophosphoethanolamine, n-C18:0) (periplasm) | H2O + H+ + L-2-Lysophosphatidylethanolamine -> Glycerophosphoethanolamine + ocdca | cytosol | 3.1.1.5 | EAMY_RS18295 | -
Lysophospholipase L2 (2-acylglycerophosphotidate, n-C14:1) | H2O + 2-tetradec-7-enoyl-sn-glycerol 3-phosphate -> 2 H+ + Glycerol-3-phosphate + tetradecenoate | cytosol | 3.1.1.5 | EAMY_RS18295 | -